AGORA2 Escherichia coli MP020940 1: Bile acid metabolism
Organism: Escherichia coli MP020940 1
6 reactions and 2 genes.

1. 7-alpha-hydroxysteroid dehydrogenase
   Cholate + NAD+ <=> 3alpha,12alpha-Dihydroxy-7-oxo-5beta-cholanate + H+ + NADH  (cytosol)

2. 7-alpha hydroxysteroid dehydrogenase, NAD+ dependent, cholate specific, periplasmatic
   Cholate [periplasm] + NAD+ [cytosol] <=> 3alpha,12alpha-Dihydroxy-7-oxo-5beta-cholanate [periplasm] + H+ [cytosol] + NADH [cytosol]

3. 7-alpha hydroxysteroid dehydrogenase, NAD+ dependent, chenodeoxycholate specific, periplasmatic
   chenodeoxycholate [periplasm] + NAD+ [cytosol] <=> 7-Dehydrochenodeoxycholate [periplasm] + H+ [cytosol] + NADH [cytosol]

4. Glycodeoxycholate hydrolysis by bile salt hydrolase (EC 3.5.1.24), periplasmatic
   Glycodeoxycholic Acid + H2O => deoxycholic acid + Glycine + H+  (periplasm)

5. rxn03289
   3alpha,7alpha,12alpha,24-Tetrahydroxy-5beta-cholestanoyl-CoA + NAD+ <=> 3alpha,7alpha,12alpha-trihydroxy-24-oxo-5beta-cholestan-26-oyl-CoA(4-) + H+ + NADH  (cytosol)
   Genes: ECMP0209401_RS22825 or ECMP0209401_RS14295

6. Taurodeoxycholate hydrolysis by bile salt hydrolase (EC 3.5.1.24), periplasmatic
   H2O + Taurodeoxycholic acid => deoxycholic acid + Taurine  (periplasm)